Glutamate metabolism in Lactococcus garvieae IPLA 31405
Subsystem of AGORA2 Lactococcus garvieae IPLA 31405, a genome-scale metabolic model of Lactococcus garvieae IPLA 31405, version 2.01. It holds 5 reactions and 7 genes.
Reactions are grouped by the subsystem they have in other AGORA2 strains.

1. glutamate racemase (GLUR), EC 5.1.1.3
   D-Glutamate <-> L-glutamate  (cytoplasm)
   Genes: 1181234.4.1177.peg

2. ATP:L-glutamate 1-phosphotransferase (G1PT)
   ATP + L-glutamate + H+ <-> ADP + L-Glutamyl 1-phosphate  (cytoplasm)
   Genes: WP_003133186.1 or Y7C_RS00825 or I6G86_RS09435

3. Glutamine Synthetase (GLNS), EC 6.3.1.2
   ATP + L-glutamate + Ammonium -> ADP + L-glutamine + H+ + phosphate  (cytoplasm)
   Genes: 1181234.4.109_18.peg

4. Glutamate Decarboxylase (GLUDC), EC 4.1.1.15
   L-glutamate + H+ -> 4-Aminobutanoate + CO2  (cytoplasm)
   Genes: WP_003134257.1 or Y7C_RS09815

5. 1-pyrroline-5-carboxylate dehydrogenase (P5CD), EC 1.5.1.12
   1-Pyrroline-5-carboxylate + 2 H2O + NAD+ -> L-glutamate + H+ + NADH  (cytoplasm)